Cardiolipin Biosynthesis CL(12:0/a-15:0/a-15:0/18:0) (SMP0192219)

Organism: Homo sapiens
Category: Metabolite Pathway / Metabolic

Summary:
Cardiolipin (CL) is an important component of the inner mitochondrial membrane where it constitutes about 20% of the total lipid composition. It is essential for the optimal function of numerous enzymes that are involved in mitochondrial energy metabolism (Wikipedia). Cardiolipin biosynthesis occurs mainly in the mitochondria, but there also exists an alternative synthesis route for CDP-diacylglycerol that takes place in the endoplasmic reticulum. This second route may supplement this pathway. All membrane-localized enzymes are coloured dark green in the image. First, dihydroxyacetone phosphate (or glycerone phosphate) from glycolysis is used by the cytosolic enzyme glycerol-3-phosphate dehydrogenase [NAD(+)] to synthesize sn-glycerol 3-phosphate. Second, the mitochondrial outer membrane enzyme glycerol-3-phosphate acyltransferase esterifies an acyl-group to the sn-1 position of sn-glycerol 3-phosphate to form 1-acyl-sn-glycerol 3-phosphate (lysophosphatidic acid or LPA). Third, the enzyme 1-acyl-sn-glycerol-3-phosphate acyltransferase converts LPA into phosphatidic acid (PA or 1,2-diacyl-sn-glycerol 3-phosphate) by esterifying an acyl-group to the sn-2 position of the glycerol backbone. PA is then transferred to the inner mitochondrial membrane to continue cardiolipin synthesis. Fourth, magnesium-dependent phosphatidate cytidylyltransferase catalyzes the conversion of PA into CDP-diacylglycerol. Fifth, CDP-diacylglycerol--glycerol-3-phosphate 3-phosphatidyltransferase synthesizes phosphatidylglycerophosphate (PGP). Sixth, phosphatidylglycerophosphatase and protein-tyrosine phosphatase dephosphorylates PGP to form phosphatidylglycerol (PG). Last, cardiolipin synthase catalyzes the synthesis of cardiolipin by transferring a phosphatidyl group from a second CDP-diacylglycerol to PG. It requires a divalent metal cation cofactor.

Proteins:
Glycerol-3-phosphate dehydrogenase [NAD(+)], cytoplasmic (GPD1, P21695); 1-Acyl-sn-glycerol-3-phosphate acyltransferase epsilon (AGPAT5, Q9NUQ2); Phosphatidate cytidylyltransferase 2 (CDS2, O95674); CDP-diacylglycerol--glycerol-3-phosphate 3-phosphatidyltransferase, mitochondrial (PGS1, Q32NB8); Phosphatidylglycerophosphatase and protein-tyrosine phosphatase 1 (PTPMT1, Q8WUK0); Cardiolipin synthase (CRLS1, Q9UJA2); Glycerol-3-phosphate acyltransferase

Genes in the diagram:
GPAM

Metabolites:
Anteisopentadecanoyl-CoA; Coenzyme A; Cytidine monophosphate; Cytidine triphosphate; Dihydroxyacetone phosphate; Glycerol 3-phosphate; Hydrogen Ion; Lauroyl-CoA; LysoPA(12:0/0:0); NAD; NADH; PG(16:0/16:0); Phosphate; Pyrophosphate; Water

Reactions among these elements:
1. Dihydroxyacetone phosphate + NADH => Glycerol 3-phosphate + NAD; catalyst: Glycerol-3-phosphate dehydrogenase [NAD(+)], cytoplasmic (GPD1)
2. Lauroyl-CoA + Glycerol 3-phosphate => Coenzyme A + LysoPA(12:0/0:0); catalyst: Glycerol-3-phosphate acyltransferase (GPAM), glycerol-3-phosphate acyltransferase

References:
PMID 16678169, PMID 21173190, PMID 22409430, PMID 16460752, PMID 24549054, PMID 7772607, PMID 14702039, PMID 17974005